GCF_964246095.1 (pascalaldo/bigg_models_data), a genome-scale metabolic model of an organism or community that the file does not name: subsystems with one or two reactions
The model file names no subsystems; reactions are grouped by the subsystem or pathway that their identifiers have in BiGG, VMH, KEGG or MetaCyc, so a group may be only a fragment of its pathway.

- H+ + L-Lactaldehyde + NADPH ⇌ 1,3-Propanediol + NADP+ in the cytosol. 1,3-propanediol dehydrogenase, encoded by CLOINNGCF_964246095_14830.
- D-Mannose ⇌ D-Glucose in the cytosol. Manose epimerase, no gene assigned.
Subsystem: Alternate Carbon

- 2-Dehydropantoate ⇌ 3-Methyl-2-oxobutanoate + Formaldehyde in the cytosol. 2-dehydropantoate formaldehyde-lyase (3-methyl-2-oxobutanoate-forming) (EC 2.1.2.11, 4.1.2.12), no gene assigned.
Subsystem: Pantothenate and CoA biosynthesis

- CoA + 3-Oxoadipyl-CoA → Acetyl-CoA + Succinyl-CoA in the cytosol. 3-oxoadipyl-CoA thiolase (EC 2.3.1.16, 2.3.1.174), encoded by CLOINNGCF_964246095_16055.
- 4-Carboxymuconolactone + H+ → 5-Oxo-4,5-dihydrofuran-2-acetate + CO2 in the cytosol. 4 carboxymuconolactone decarboxylase (EC 4.1.1.44), encoded by CLOINNGCF_964246095_08420.
Subsystem: Benzoate degradation

- 4-Hydroxyphenylacetaldehyde + H2O + NAD+ ⇌ 4-Hydroxyphenylacetate + 2 H+ + NADH in the cytosol. Aldehyde dehydrogenase  4 hydroxyphenylacetaldehyde  NAD (EC 1.2.1.53), encoded by CLOINNGCF_964246095_10130.
- 5-Carboxy-2-oxohept-3-enedioate + H+ → 2-Hydroxyhepta-2-4-dienedioate + CO2 in the cytosol. OPET decarboxylase, no gene assigned.
Subsystem: Aromatic Acid Breakdown

- 4-Hydroxy-benzyl alcohol + NAD+ ⇌ 4-Hydroxybenzaldehyde + H+ + NADH in the cytosol. 4 hydroxy benzyl alcohol dehydrogenase, no gene assigned.
Subsystem: Cofactor and Prosthetic Group Biosynthesis, Thiamine Metabolism

- N-Acetyl-D-glucosamine 6-phosphate ⇌ N-Acetyl-D-glucosamine 1-phosphate in the cytosol. Phosphoacetylglucosamine mutase (EC 5.4.2.3), no gene assigned.
Subsystem: Aminosugars metabolism

- FMN C17H19N4O9P + H2O → Phosphate + Riboflavin C17H20N4O6 in the cytosol. Acid phosphatase (FMN) (EC 3.1.3.102, 3.1.3.2), encoded by CLOINNGCF_964246095_08820 or CLOINNGCF_964246095_11830 or CLOINNGCF_964246095_13815.
Subsystem: Riboflavin metabolism

- R Acetoin + CoA + NAD+ → Acetaldehyde + Acetyl-CoA + H+ + NADH in the cytosol. Acetoin dehydrogenase, encoded by CLOINNGCF_964246095_11255 or CLOINNGCF_964246095_14000.
Subsystem: Alternate Carbon, Butanediol Metabolism

- ATP + H+ + Selenate → Adenylylselenate + Diphosphate in the cytosol. Selenate adenylyltransferase (EC 2.7.7.4), no gene assigned.
- Adenylylselenate + ATP → 3'-Phosphoadenylylselenate + ADP + H+ in the cytosol. Adenylyl-selenate kinase (EC 2.7.1.25), no gene assigned.
Subsystem: Selenoamino acid metabolism

- 2-Aminoethylphosphonate + Pyruvate → Phosphonoacetaldehyde + L-Alanine + H+ in the cytosol. 2 aminoethylphosphonate pyruvate transaminase (EC 2.6.1.37), encoded by CLOINNGCF_964246095_17115.
- Phosphonoacetaldehyde + H2O → Acetaldehyde + Phosphate in the cytosol. Phosphonoacetaldehyde hydrolase (EC 3.11.1.1), encoded by CLOINNGCF_964246095_17115.
Subsystem: aminophosphonate metabolism

- 5-amino-1-(5-phospho-D-ribosyl)imidazole + H2O → 4-Amino-5-hydroxymethyl-2-methylpyrimidine + Glycolaldehyde + 0.5 O2 + Phosphate in the cytosol. 4 amino 5 hydroxymethyl 2 methylpyrimidine synthetase, encoded by CLOINNGCF_964246095_03015.
Subsystem: Coenzymes and prosthetic groups

- 5-amino-1-(5-phospho-D-ribosyl)imidazole + ATP + CO2 + H2O → 5-amino-1-(5-phospho-D-ribosyl)imidazole-4-carboxylate + ADP + 2 H+ + Phosphate in the cytosol. Phosphoribosylaminoimidazole carboxylase  ATP dependent, encoded by CLOINNGCF_964246095_07665.
- ATP + Glycine + 5-Phospho-beta-D-ribosylamine ⇌ ADP + N1-(5-Phospho-D-ribosyl)glycinamide + H+ + Phosphate in the cytosol. Phosphoribosylamine---glycine ligase (EC 6.3.4.13), encoded by CLOINNGCF_964246095_05650.
Subsystem: Purine metabolism (De novo)

- 5-amino-1-(5-phospho-D-ribosyl)imidazole + CO2 ⇌ 5-amino-1-(5-phospho-D-ribosyl)imidazole-4-carboxylate + H+ in the cytosol. Phosphoribosylaminoimidazole carboxylase (EC 4.1.1.21), encoded by CLOINNGCF_964246095_07665.
Subsystem: IMP Biosynthesis

- S-Adenosyl-L-methionine + 7 H+ + Uroporphyrinogen III → S-Adenosyl-L-homocysteine + Precorrin-1 in the cytosol. SAMU3, encoded by CLOINNGCF_964246095_01730.
- S-Adenosyl-L-methionine + Precorrin-1 → S-Adenosyl-L-homocysteine + Dihydrosirohydrochlorin + 8 H+ in the cytosol. ALMPC, encoded by CLOINNGCF_964246095_01730.
Subsystem: Vitamin B12 and protoheme metabolism

- ATP + H+ + Pantetheine 4'-phosphate → Dephospho-CoA + Diphosphate in the cytosol. ATP:pantetheine-4'-phosphate adenylyltransferase (EC 2.7.7.3), encoded by CLOINNGCF_964246095_01840.
Subsystem: Cofactor and Prosthetic Group Biosynthesis, Pantothenate and CoA Biosynthesis

- L-Arabinose + H+ + NADPH → L Arabinitol + NADP+ in the cytosol. Arabinose reductase (EC 1.1.1.2, 1.1.1.21), encoded by CLOINNGCF_964246095_19660 or CLOINNGCF_964246095_19700.
Subsystem: Pentose and glucuronate interconversions

- Cellobiose + H2O → 2 D-Glucose in the periplasm. Beta glucosidase  periplasmic, no gene assigned.
Subsystem: Cell Envelope Biosynthesis, Cellulose Metabolism

- 3-Ureidoisobutyrate + H2O + 2 H+ → L-3-Amino-isobutanoate + CO2 + Ammonium in the cytosol. Beta ureidopropionase, encoded by CLOINNGCF_964246095_15260.
Subsystem: Alternate Carbon and Nitrogen source, Nucleotide Metabolism

- 2 Hydrogen peroxide → 2 H2O + O2 in the cytosol. Catalase (EC 1.11.1.21, 1.11.1.6), encoded by CLOINNGCF_964246095_20310.
- 2 H+ + 2 Superoxide anion → Hydrogen peroxide + O2 in the cytosol. Superoxide dismutase (EC 1.15.1.1), encoded by CLOINNGCF_964246095_10940.
Subsystem: ROS Detoxification

- Dihydroneopterin → 2 Amino 4 hydroxy 6 hydroxymethyl 7 8 dihydropteridine + Glycolaldehyde in the cytosol. Dihydroneopterin aldolase, no gene assigned.
- 2 Amino 4 hydroxy 6 hydroxymethyl 7 8 dihydropteridine + 4-Aminobenzoate → Dihydropteroate + H2O in the cytosol. Dihydropteroate synthase, no gene assigned.
Subsystem: Folate biosynthesis

- NADH + Orotate + H+ → (S)-Dihydroorotate + NAD+ in the cytosol. Dihydoorotic acid dehydrogenase (EC 1.3.1.14), no gene assigned.
Subsystem: Pyrimidine Biosynthesis

- N-Carbamoyl-L-aspartate + H+ ⇌ (S)-Dihydroorotate + H2O in the cytosol. DHR_1, no gene assigned.
Subsystem: Pyrimidine metabolism (De novo)

- FADH2 + Menaquinone 8 → FAD + Menaquinol 8 in the cytosol. Menaquinone:FAD oxidoreductase, encoded by CLOINNGCF_964246095_16075.
Subsystem: Energy Metabolism

- Flavin mononucleotide reduced C17H21N4O9P + O2 + Taurine → Aminoacetaldehyde C2H5NO + FMN C17H19N4O9P + H2O + H+ + Sulfite in the cytosol. FMN dependent monooxygenase  taurine, no gene assigned.
Subsystem: Phosphate and sulfur

- FMN C17H19N4O9P + H+ + NADPH → Flavin mononucleotide reduced C17H21N4O9P + NADP+ in the cytosol. FMN reductase  NADPH dependent, encoded by CLOINNGCF_964246095_07875.
Subsystem: Membrane bioenergetics

- Farnesyl diphosphate + Isopentenyl diphosphate → Geranylgeranyl diphosphate + Diphosphate in the cytosol. Farnesyltranstransferase (EC 2.5.1.29), encoded by CLOINNGCF_964246095_00805.
Subsystem: Cholesterol metabolism

- D Galactosamine C6H13NO5 [periplasm] + Phosphoenolpyruvate [cytosol] → D Galactosamine 6 phosphate C6H14NO8P [cytosol] + Pyruvate [cytosol]. D Galactosamine transport via PEPPyr  periplasm, encoded by CLOINNGCF_964246095_11610 and CLOINNGCF_964246095_11615 and CLOINNGCF_964246095_15450.
- D Galactosamine 6 phosphate C6H14NO8P + H2O → Ammonium + D-Tagatose 6-phosphate in the cytosol. N Acetyl D Galactosamine 6 phosphate isomerase (EC 5.3.1.-), encoded by CLOINNGCF_964246095_11605.
Subsystem: Alternate Carbon source

- D-Glucuronate + H2O + NAD+ ⇌ D-Glucarate + 2 H+ + NADH in the cytosol. Glucoronate dehydrogenase, no gene assigned.
Subsystem: Alternate Carbon, Ascorbate and Aldarate Metabolism

- 4-Aminobutanoate [cytosol] + L-Glutamate [extracellular space] ⇌ 4-Aminobutanoate [extracellular space] + L-Glutamate [cytosol]. 4-aminobutyrate/glutamate antiport, encoded by CLOINNGCF_964246095_07385.
Subsystem: Putative Transporters

- ATP + (R)-Glycerate → 3-Phospho-D-glycerate + ADP + H+ in the cytosol. Glycerate kinase (EC 2.7.1.31), encoded by CLOINNGCF_964246095_08550 or CLOINNGCF_964246095_14170.
- Glyoxylate + H+ + NADH → Glycolate + NAD+ in the cytosol. Glycolate dehydrogenase (NAD) (EC 1.1.1.26, 1.1.1.29, 1.1.1.79), encoded by CLOINNGCF_964246095_11475.
Subsystem: Glyoxylate Metabolism

- (R)-S-Lactoylglutathione ⇌ Reduced glutathione + Methylglyoxal in the cytosol. Glyoxalase I; Ni-dependent (EC 4.4.1.5), no gene assigned.
Subsystem: Calvin cycle/Pentose phosphate pathway

- Reduced glutathione + H2O → Cys Gly + L-Glutamate in the cytosol. Glutathione hydralase (periplasmic) (EC 3.4.19.13), encoded by CLOINNGCF_964246095_05500.
Subsystem: Glutathione metabolism

- 2 H+ + Hydroxylamine + NADH ⇌ H2O + NAD+ + Ammonium in the cytosol. Hydroxylamine reductase (EC 1.7.1.10, 1.7.99.1), encoded by CLOINNGCF_964246095_12785.
Subsystem: Nitrite metabolism

- (R)-3-Hydroxybutyryl-CoA ⇌ Crotonoyl-CoA + H2O in the cytosol. (3R)-3-Hydroxybutanoyl-CoA hydro-lyase (EC 4.2.1.55), encoded by CLOINNGCF_964246095_16085.
Subsystem: Glyoxylate and dicarboxylate metabolism

- Mercaptopyruvate + Sulfite → Pyruvate + Thiosulfate in the cytosol. 3-Mercaptopyruvate:Cyanide Sulfurtransferase, no gene assigned.
Subsystem: Sulfite metabolism

- 5 H+ + 3 NADPH + 3 O2 + Protoheme → Biliverdin cytosol + Carbon monoxide + Fe2+ + 3 H2O + 3 NADP+ in the cytosol. Heme oxygenase 1 (EC 1.14.99.3), no gene assigned.
Subsystem: Heme Degradation

- Isocitrate + NAD+ ⇌ 2-Oxoglutarate + CO2 + NADH in the cytosol. Isocitrate dehydrogenase (NAD) (EC 1.1.1.286, 1.1.1.41), encoded by CLOINNGCF_964246095_03220.
Subsystem: Citrate cycle (TCA cycle)

- Geranylgeranyl diphosphate + 7 Isopentenyl diphosphate + H+ → 7 Diphosphate + Undecaprenyl diphosphate in the cytosol. IPDPUDCT, no gene assigned.
Subsystem: Polyprenyl Metabolism

- (S)-2-Aceto-2-hydroxybutanoate → (R)-3-Hydroxy-3-methyl-2-oxopentanoate in the cytosol. Ketol-acid reductoisomerase, encoded by CLOINNGCF_964246095_02340.
- (R)-3-Hydroxy-3-methyl-2-oxopentanoate + H+ + NADPH → (R)-2,3-Dihydroxy-3-methylpentanoate + NADP+ in the cytosol. Ketol-acid reductoisomerase, (R)-2,3-Dihydroxy-3-methylpentanoate forming, encoded by CLOINNGCF_964246095_02340.
Subsystem: Amino acid metabolism: Valine, Leucine and Isoleucine biosynthesis

- Acetyl-CoA + 20 H+ + 7 Malonyl CoA + 14 NADPH → 7 CO2 + 8 CoA + 6 H2O + Hexadecanoate (n-C16:0) + 14 NADP+ in the cytosol. B-ketoacyl synthetase (palmitate, n-C16:0) (EC 2.3.1.41, 2.3.1.85), encoded by (CLOINNGCF_964246095_03520 and CLOINNGCF_964246095_03525) or (CLOINNGCF_964246095_03515 and CLOINNGCF_964246095_03520 and CLOINNGCF_964246095_03525).
Subsystem: Fatty acid elongation

- 2-C-methyl-D-erythritol 2,4-cyclodiphosphate + Reduced ferredoxin + H+ ⇌ Oxidized ferredoxin + 1-hydroxy-2-methyl-2-(E)-butenyl 4-diphosphate + H2O in the cytosol. MECDPDH4E, encoded by CLOINNGCF_964246095_00565.
Subsystem: Terpenoid backbone biosynthesis

- D-Glucose 6-phosphate ⇌ 1D-myo-Inositol 3-phosphate in the cytosol. 1D-myo-inositol-3-phosphate lyase (isomerizing) (EC 5.5.1.4), no gene assigned.
- H2O + 1D-myo-Inositol 3-phosphate → Myo-Inositol + Phosphate in the cytosol. 1D-myo-Inositol 3-phosphate phosphohydrolase (EC 3.1.3.25), encoded by CLOINNGCF_964246095_03440.
Subsystem: Inositol phosphate metabolism

- CoA + (S)-Methylmalonate semialdehyde + NAD+ → CO2 + NADH + Propanoyl-CoA in the cytosol. (S)-Methylmalonate semialdehyde:NAD+ oxidoreductase (CoA-propanoylating) (EC 1.2.1.27), no gene assigned.
Subsystem: Propanoate metabolism

- H+ + Malonate semialdehyde ⇌ Acetaldehyde + CO2 in the cytosol. MSADC, no gene assigned.
- Pyruvate + L-Serine → L-Alanine + Hydroxypyruvate in the cytosol. Serine-pyruvate aminotransferase (EC 2.6.1.51), encoded by CLOINNGCF_964246095_09975.
Subsystem: Alanine, aspartate and glutamate metabolism

- 2 H+ + 5,10-Methylenetetrahydrofolate + NADPH → 5-Methyltetrahydrofolate + NADP+ in the cytosol. 5, 10 methylenetetrahydrofolate reductase NADPH (EC 1.5.1.20), encoded by CLOINNGCF_964246095_04750.
Subsystem: Cofactor biosynthesis: Folate biosynthesis

- L-Carnosine + H2O → Beta-Alanine + L-Histidine in the cytosol. Nalpha-(beta-alanyl)-L-histidine hydrolase IR, encoded by CLOINNGCF_964246095_06695.
Subsystem: beta-Alanine metabolism

- ATP + H2O → ADP + H+ + Phosphate in the cytosol. Nucleoside-triphosphatase (ATP) (EC 3.6.1.15, 3.6.1.3, 3.6.1.5, 3.6.1.8, 3.6.3.1, 3.6.3.10, 3.6.3.11, 3.6.3.12, 3.6.3.14, 3.6.3.15, 3.6.3.16, 3.6.3.17, 3.6.3.18, 3.6.3.19, 3.6.3.2, 3.6.3.20, 3.6.3.21, 3.6.3.22, 3.6.3.23, 3.6.3.24, 3.6.3.25, 3.6.3.26, 3.6.3.27, 3.6.3.28, 3.6.3.29, 3.6.3.3, 3.6.3.30, 3.6.3.31, 3.6.3.32, 3.6.3.33, 3.6.3.34, 3.6.3.35, 3.6.3.36, 3.6.3.37, 3.6.3.38, 3.6.3.39, 3.6.3.4, 3.6.3.40, 3.6.3.41, 3.6.3.42, 3.6.3.43, 3.6.3.44, 3.6.3.46, 3.6.3.47, 3.6.3.48, 3.6.3.49, 3.6.3.5, 3.6.3.50, 3.6.3.51, 3.6.3.52, 3.6.3.53, 3.6.3.54, 3.6.3.6, 3.6.3.7, 3.6.3.8, 3.6.3.9, 3.6.4.1, 3.6.4.10, 3.6.4.11, 3.6.4.12, 3.6.4.13, 3.6.4.2, 3.6.4.3, 3.6.4.4, 3.6.4.5, 3.6.4.6, 3.6.4.7, 3.6.4.8, 3.6.4.9), encoded by CLOINNGCF_964246095_19355.
- ATP + H2O → ADP + H+ + Phosphate in the cytosol. ATP maintenance requirement (EC 3.6.1.15, 3.6.1.3, 3.6.1.5), no gene assigned.
Subsystem: Biomass and maintenance functions

- H+ + Oxalate → CO2 + Formate in the cytosol. Oxalate decarboxylase (EC 4.1.1.2), encoded by CLOINNGCF_964246095_01050.
Subsystem: Photorespiration/Glyoxylate Degredation

- ATP + Bicarbonate + Pyruvate → ADP + H+ + Oxaloacetate + Phosphate in the cytosol. Pyruvate carboxylase (EC 6.4.1.1), encoded by CLOINNGCF_964246095_16145.
- Dihydrolipoamide + NAD+ → H+ + Lipoamide + NADH in the cytosol. Pyruvate dehydrogenase (dihydrolipoamide dehydrogenase) reversible (EC 1.8.1.4), encoded by CLOINNGCF_964246095_19110.
Subsystem: TCA cycle

- D-4'-Phosphopantothenate + CTP + L-Cysteine → N-((R)-4-Phosphopantothenoyl)-L-cysteine + CDP + H+ + Phosphate in the cytosol. Phosphopantothenate-cysteine ligase (EC 6.3.2.5), encoded by CLOINNGCF_964246095_03610.
Subsystem: Vitamins and Cofactor Biosynthesis

- D-4'-Phosphopantothenate + ATP + L-Cysteine → N-((R)-4-Phosphopantothenoyl)-L-cysteine + AMP + H+ + Diphosphate in the cytosol. 4'-Phosphopantothenate:L-cysteine ligase (EC 6.3.2.5), encoded by CLOINNGCF_964246095_03610.
Subsystem: CoA Biosynthesis

- Alpha-D-Ribose 5-phosphate + Uracil → H2O + Pseudouridine 5 phosphate in the cytosol. Pseudouridylate synthase, encoded by CLOINNGCF_964246095_18300.
Subsystem: Translation

- H2O + Raffinose → D-Fructose + Melibiose in the cytosol. Raffinose hydrolyzing enzyme (EC 3.2.1.26), encoded by CLOINNGCF_964246095_04430.
Subsystem: Raffinose Metabolism

- 6 Reduced ferredoxin + 8 H+ + Sulfite → 6 Oxidized ferredoxin + 3 H2O + Hydrogen sulfide in the cytosol. Ferredoxin-sulfite reductase (EC 1.8.7.1), no gene assigned.
Subsystem: Sulfur Cysteine and methionine metabolism

- H2O + Thiamin → 4-Amino-5-hydroxymethyl-2-methylpyrimidine + 4-Methyl-5-(2-hydroxyethyl)-thiazole + H+ in the cytosol. Thiaminase (EC 3.5.99.2), no gene assigned.
Subsystem: Thiamine metabolism

- 2-Oxoglutarate + L-Tryptophan ⇌ L-Glutamate + Indolepyruvate in the cytosol. Tryptophan transaminase (EC 2.6.1.27), encoded by CLOINNGCF_964246095_12580.
Subsystem: Tryptophan metabolism

- H2O + UDP-N-acetyl-D-glucosamine ⇌ N-Acetyl-D-mannosamine + H+ + UDP in the cytosol. UDP-N-acetyl-D-glucosamine 2-epimerase (Hydrolysis) (EC 3.2.1.183, 5.1.3.14, 5.1.3.7), encoded by CLOINNGCF_964246095_20425.
- UDP-N-acetyl-D-glucosamine ⇌ UDP-N-acetyl-D-galactosamine in the cytosol. UDP-N-acetylglucosamine 4-epimerase (EC 5.1.3.2, 5.1.3.7), encoded by CLOINNGCF_964246095_20425.
Subsystem: Aminosugar metabolism

- H+ + NADH + UDP-N-acetyl-3-O-(1-carboxyvinyl)-D-glucosamine → NAD+ + UDP-N-acetylmuramate in the cytosol. UAGHD, encoded by CLOINNGCF_964246095_14445.
Subsystem: Amino sugar and nucleotide sugar metabolism

- Zinc [extracellular space] → Zinc [cytosol]. Cation Diffusion Facilitator (Cdf) Tcdb:2.A.4.2.3, encoded by CLOINNGCF_964246095_02265 or CLOINNGCF_964246095_14150 or CLOINNGCF_964246095_16690.
Subsystem: Channel-type facilitator